Pseudomonas_E_iridis_S35_bc30_testmultiplegenomes (TheMEMOLab/SalmonMicrobialGenomeAtlas_SMGA): Glycine, serine and threonine metabolism
Organism: an organism or community that the file does not name
31 reactions and 64 genes.
The model file names no subsystems; reactions are grouped by the subsystem or pathway that their identifiers have in BiGG, VMH, KEGG or MetaCyc, so a group may be only a fragment of its pathway.

- D-Serine -> Ammonium + Pyruvate in the cytosol. D serine ammonia lyase (EC 4.3.1.18), encoded by Pseudomonas_E_iridis_S35_bc30__testmultiplegenomes.RAST.CDS.2375.
- ATP + L-Aspartate <-> ADP + 4-Phospho-L-aspartate in the cytosol. ATP L aspartate 4 phosphotransferase (EC 2.7.2.4), encoded by Pseudomonas_E_iridis_S35_bc30__testmultiplegenomes.RAST.CDS.1244.
- H+ + Nicotinamide adenine dinucleotide phosphate - reduced + 4-Phospho-L-aspartate -> Phosphate + Nicotinamide adenine dinucleotide phosphate + L-Aspartate 4-semialdehyde in the cytosol. L Aspartate 4 semialdehyde NADP plus oxidoreductase phosphorylating (EC 1.2.1.11), encoded by Pseudomonas_E_iridis_S35_bc30__testmultiplegenomes.RAST.CDS.4220 or Pseudomonas_E_iridis_S35_bc30__testmultiplegenomes.RAST.CDS.3549.
- Nicotinamide adenine dinucleotide + L-Homoserine <-> H+ + Nicotinamide adenine dinucleotide - reduced + L-Aspartate 4-semialdehyde in the cytosol. L Homoserine NAD plus oxidoreductase (EC 1.1.1.3), encoded by Pseudomonas_E_iridis_S35_bc30__testmultiplegenomes.RAST.CDS.4463.
- Nicotinamide adenine dinucleotide phosphate + L-Homoserine <-> H+ + Nicotinamide adenine dinucleotide phosphate - reduced + L-Aspartate 4-semialdehyde in the cytosol. L homoserine NADP plus oxidoreductase (EC 1.1.1.3), encoded by Pseudomonas_E_iridis_S35_bc30__testmultiplegenomes.RAST.CDS.4463.
- H2O + O-Phospho-L-serine -> Phosphate + L-Serine in the cytosol. O phospho L serine phosphohydrolase (EC 3.1.3.3), encoded by Pseudomonas_E_iridis_S35_bc30__testmultiplegenomes.RAST.CDS.2331 or (Pseudomonas_E_iridis_S35_bc30__testmultiplegenomes.RAST.CDS.5851 or Pseudomonas_E_iridis_S35_bc30__testmultiplegenomes.RAST.CDS.3811 or Pseudomonas_E_iridis_S35_bc30__testmultiplegenomes.RAST.CDS.93 or Pseudomonas_E_iridis_S35_bc30__testmultiplegenomes.RAST.CDS.115 or Pseudomonas_E_iridis_S35_bc30__testmultiplegenomes.RAST.CDS.3706 or Pseudomonas_E_iridis_S35_bc30__testmultiplegenomes.RAST.CDS.5008).
- L-Serine -> Ammonium + Pyruvate in the cytosol. L serine ammonia lyase (EC 4.2.1.13, 4.3.1.17, 4.3.1.19), encoded by ((Pseudomonas_E_iridis_S35_bc30__testmultiplegenomes.RAST.CDS.1126 or Pseudomonas_E_iridis_S35_bc30__testmultiplegenomes.RAST.CDS.4583 or Pseudomonas_E_iridis_S35_bc30__testmultiplegenomes.RAST.CDS.244) and (Pseudomonas_E_iridis_S35_bc30__testmultiplegenomes.RAST.CDS.244 or Pseudomonas_E_iridis_S35_bc30__testmultiplegenomes.RAST.CDS.1126 or Pseudomonas_E_iridis_S35_bc30__testmultiplegenomes.RAST.CDS.4583)) or (Pseudomonas_E_iridis_S35_bc30__testmultiplegenomes.RAST.CDS.2466 or Pseudomonas_E_iridis_S35_bc30__testmultiplegenomes.RAST.CDS.91).
- H2O + Glycine + 5,10-Methylenetetrahydrofolate <-> L-Serine + 5,6,7,8-Tetrahydrofolate in the cytosol. 5 10 Methylenetetrahydrofolate glycine hydroxymethyltransferase (EC 2.1.2.1), encoded by Pseudomonas_E_iridis_S35_bc30__testmultiplegenomes.RAST.CDS.271 or Pseudomonas_E_iridis_S35_bc30__testmultiplegenomes.RAST.CDS.605 or Pseudomonas_E_iridis_S35_bc30__testmultiplegenomes.RAST.CDS.5579.
- L-Serine + C'-(3-Indolyl)-glycerol 3-phosphate -> H2O + L-Tryptophan + Glyceraldehyde 3-phosphate in the cytosol. L serine hydro lyase adding 1 C indol 3 ylglycerol 3 phosphate L tryptophan and glyceraldehyde 3 phosphate forming (EC 4.2.1.20), encoded by Pseudomonas_E_iridis_S35_bc30__testmultiplegenomes.RAST.CDS.5399 and Pseudomonas_E_iridis_S35_bc30__testmultiplegenomes.RAST.CDS.5400.
- L-Homocysteine + L-Serine <-> H2O + L-Cystathionine in the cytosol. L serine hydro lyase adding homocysteine L cystathionine forming (EC 4.2.1.22), encoded by Pseudomonas_E_iridis_S35_bc30__testmultiplegenomes.RAST.CDS.2216.
- H2O + L-Cystathionine -> Ammonium + L-Cysteine + 2-Oxobutanoate in the cytosol. L cystathionine cysteine lyase deaminating 2 oxobutanoate forming (EC 4.4.1.1), encoded by Pseudomonas_E_iridis_S35_bc30__testmultiplegenomes.RAST.CDS.2215 or Pseudomonas_E_iridis_S35_bc30__testmultiplegenomes.RAST.CDS.2214.
- 5,6,7,8-Tetrahydrofolate + S Aminomethyldihydrolipoylprotein -> Ammonium + 5,10-Methylenetetrahydrofolate + Dihydrolipolprotein in the cytosol. S aminomethyldihydrolipoylprotein 6S tetrahydrofolate aminomethyltransferase ammonia forming (EC 2.1.2.10), encoded by (Pseudomonas_E_iridis_S35_bc30__testmultiplegenomes.RAST.CDS.48 or Pseudomonas_E_iridis_S35_bc30__testmultiplegenomes.RAST.CDS.1129) and (Pseudomonas_E_iridis_S35_bc30__testmultiplegenomes.RAST.CDS.47 or Pseudomonas_E_iridis_S35_bc30__testmultiplegenomes.RAST.CDS.6318 or Pseudomonas_E_iridis_S35_bc30__testmultiplegenomes.RAST.CDS.1125).
- Nicotinamide adenine dinucleotide + Dihydrolipolprotein <-> H+ + Nicotinamide adenine dinucleotide - reduced + Lipoylprotein in the cytosol. dihydrolipoylprotein NAD plus oxidoreductase (EC 1.8.1.4), encoded by Pseudomonas_E_iridis_S35_bc30__testmultiplegenomes.RAST.CDS.5602.
- H+ + Glycine + Lipoylprotein -> CO2 + S Aminomethyldihydrolipoylprotein in the cytosol. glycine lipoylprotein oxidoreductase decarboxylating and acceptor aminomethylating (EC 1.4.4.2), encoded by Pseudomonas_E_iridis_S35_bc30__testmultiplegenomes.RAST.CDS.2620 or (Pseudomonas_E_iridis_S35_bc30__testmultiplegenomes.RAST.CDS.49 or Pseudomonas_E_iridis_S35_bc30__testmultiplegenomes.RAST.CDS.1128) or Pseudomonas_E_iridis_S35_bc30__testmultiplegenomes.RAST.CDS.2621.
- H2O + O2 + Sarcosine -> Hydrogen peroxide + Glycine + Formaldehyde in the cytosol. sarcosine oxygen oxidoreductase demethylating (EC 1.5.3.1), encoded by Pseudomonas_E_iridis_S35_bc30__testmultiplegenomes.RAST.CDS.273 or (Pseudomonas_E_iridis_S35_bc30__testmultiplegenomes.RAST.CDS.272 and Pseudomonas_E_iridis_S35_bc30__testmultiplegenomes.RAST.CDS.274) or Pseudomonas_E_iridis_S35_bc30__testmultiplegenomes.RAST.CDS.275.
- H2O + O2 + Glycine -> Ammonium + Hydrogen peroxide + Glyoxylate in the cytosol. glycine oxygen oxidoreductase deaminating (EC 1.4.3.19, 1.4.3.2, 1.4.3.3), encoded by Pseudomonas_E_iridis_S35_bc30__testmultiplegenomes.RAST.CDS.645.
- L-Threonine <-> Acetaldehyde + Glycine in the cytosol. L threonine acetaldehyde lyase glycine forming (EC 4.1.2.5), encoded by Pseudomonas_E_iridis_S35_bc30__testmultiplegenomes.RAST.CDS.269 or Pseudomonas_E_iridis_S35_bc30__testmultiplegenomes.RAST.CDS.1242.
- L-Allo-threonine <-> Acetaldehyde + Glycine in the cytosol. L Allothreonine acetaldehyde lyase (EC 4.1.2.48, 4.1.2.49, 4.1.2.5), encoded by Pseudomonas_E_iridis_S35_bc30__testmultiplegenomes.RAST.CDS.269 or Pseudomonas_E_iridis_S35_bc30__testmultiplegenomes.RAST.CDS.1242.
- H+ + Glycine + Succinyl-CoA -> CO2 + 5-Amino-4-oxopentanoate + Coenzyme A in the cytosol. succinyl CoA glycine C succinyltransferase decarboxylating (EC 2.3.1.37), encoded by unknown gene.
- Nicotinamide adenine dinucleotide + glyc_R <-> H+ + Nicotinamide adenine dinucleotide - reduced + Hydroxypyruvate in the cytosol. D Glycerate NAD plus 2 oxidoreductase (EC 1.1.1.26, 1.1.1.29, 1.1.1.81), encoded by Pseudomonas_E_iridis_S35_bc30__testmultiplegenomes.RAST.CDS.4565 or Pseudomonas_E_iridis_S35_bc30__testmultiplegenomes.RAST.CDS.773.
- Nicotinamide adenine dinucleotide phosphate + glyc_R <-> H+ + Nicotinamide adenine dinucleotide phosphate - reduced + Hydroxypyruvate in the cytosol. D Glycerate NADP plus 2 oxidoreductase (EC 1.1.1.79, 1.1.1.81), encoded by Pseudomonas_E_iridis_S35_bc30__testmultiplegenomes.RAST.CDS.4565.
- ATP + glyc_R -> H+ + ADP + 3-Phospho-D-glycerate in the cytosol. ATP R glycerate 3 phosphotransferase (EC 2.7.1.31), encoded by Pseudomonas_E_iridis_S35_bc30__testmultiplegenomes.RAST.CDS.2440.
- Nicotinamide adenine dinucleotide + 3-Phospho-D-glycerate <-> H+ + Nicotinamide adenine dinucleotide - reduced + 3-Phosphohydroxypyruvate in the cytosol. 3 Phospho D glycerate NAD plus 2 oxidoreductase (EC 1.1.1.95), encoded by Pseudomonas_E_iridis_S35_bc30__testmultiplegenomes.RAST.CDS.2085 or Pseudomonas_E_iridis_S35_bc30__testmultiplegenomes.RAST.CDS.4116 or Pseudomonas_E_iridis_S35_bc30__testmultiplegenomes.RAST.CDS.85 or Pseudomonas_E_iridis_S35_bc30__testmultiplegenomes.RAST.CDS.6525 or Pseudomonas_E_iridis_S35_bc30__testmultiplegenomes.RAST.CDS.2793.
- 2-Oxoglutarate + O-Phospho-L-serine <-> L-Glutamate + 3-Phosphohydroxypyruvate in the cytosol. 3 Phosphoserine 2 oxoglutarate aminotransferase (EC 2.6.1.52), encoded by Pseudomonas_E_iridis_S35_bc30__testmultiplegenomes.RAST.CDS.1470.
- ATP + L-Homoserine -> H+ + ADP + O-Phospho-L-homoserine in the cytosol. ATP L homoserine O phosphotransferase (EC 2.7.1.39), encoded by Pseudomonas_E_iridis_S35_bc30__testmultiplegenomes.RAST.CDS.5447 or Pseudomonas_E_iridis_S35_bc30__testmultiplegenomes.RAST.CDS.3706.
- H2O + O-Phospho-L-homoserine -> Phosphate + L-Threonine in the cytosol. O phospho L homoserine phosphate lyase adding waterL threonine forming (EC 4.2.3.1, 4.2.99.2), encoded by Pseudomonas_E_iridis_S35_bc30__testmultiplegenomes.RAST.CDS.4462.
- L-Threonine -> Ammonium + 2-Oxobutanoate in the cytosol. L threonine ammonia lyase 2 oxobutanoate forming (EC 4.3.1.19), encoded by Pseudomonas_E_iridis_S35_bc30__testmultiplegenomes.RAST.CDS.2466 or Pseudomonas_E_iridis_S35_bc30__testmultiplegenomes.RAST.CDS.91.
- H2O + O2 + Aminoacetone -> Ammonium + Hydrogen peroxide + Methylglyoxal in the cytosol. aminoacetone oxygen oxidoreductasedeaminating (EC 1.4.3.21, 1.4.3.4), encoded by Pseudomonas_E_iridis_S35_bc30__testmultiplegenomes.RAST.CDS.189 or Pseudomonas_E_iridis_S35_bc30__testmultiplegenomes.RAST.CDS.746.
- Nicotinamide adenine dinucleotide + Choline <-> H+ + Nicotinamide adenine dinucleotide - reduced + Betaine aldehyde in the cytosol. R08557 (EC 1.1.1.1), encoded by Pseudomonas_E_iridis_S35_bc30__testmultiplegenomes.RAST.CDS.235 or (Pseudomonas_E_iridis_S35_bc30__testmultiplegenomes.RAST.CDS.1422 or Pseudomonas_E_iridis_S35_bc30__testmultiplegenomes.RAST.CDS.3500 or Pseudomonas_E_iridis_S35_bc30__testmultiplegenomes.RAST.CDS.3028 or Pseudomonas_E_iridis_S35_bc30__testmultiplegenomes.RAST.CDS.360 or Pseudomonas_E_iridis_S35_bc30__testmultiplegenomes.RAST.CDS.4177 or Pseudomonas_E_iridis_S35_bc30__testmultiplegenomes.RAST.CDS.2223 or Pseudomonas_E_iridis_S35_bc30__testmultiplegenomes.RAST.CDS.2222).
- H2O + Nicotinamide adenine dinucleotide + Betaine aldehyde -> 2 H+ + Nicotinamide adenine dinucleotide - reduced + Glycine betaine in the cytosol. p cumic alcohol NAD plus oxidoreductase (EC 1.2.1.8), encoded by Pseudomonas_E_iridis_S35_bc30__testmultiplegenomes.RAST.CDS.236.
- H2O + Nicotinamide adenine dinucleotide phosphate + Betaine aldehyde -> 2 H+ + Nicotinamide adenine dinucleotide phosphate - reduced + Glycine betaine in the cytosol. p Cumic alcohol NADP plus oxidoreductase (EC 1.2.1.8), encoded by Pseudomonas_E_iridis_S35_bc30__testmultiplegenomes.RAST.CDS.236.